Pathway: Sulfur cycle - Culex pipiens pallens (northern house mosquito)
KEGG pathway cpii01320
Organism: Culex pipiens pallens (northern house mosquito) (Eukaryotes > Animals > Insects > Diptera)
Genes are placed on KEGG's reference pathway by orthology. The organism may not use every step.
Class: Pathway map

## Reactions
Sulfate => Adenylyl sulfate. ATP + Sulfate <=> Diphosphate + Adenylyl sulfate (R00529, EC 2.7.7.4). Catalysed by 3'-phosphoadenosine 5'-phosphosulfate synthase: Papss (120419325).
Adenylyl sulfate => 3'-Phosphoadenylyl sulfate. ATP + Adenylyl sulfate <=> ADP + 3'-Phosphoadenylyl sulfate (R00509, EC 2.7.1.25). Catalysed by 3'-phosphoadenosine 5'-phosphosulfate synthase: Papss.
